One subsystem of Anoxybacillus_SEED_model (itsamit/GCM), a genome-scale metabolic model of an organism or community that the file does not name: 9 reactions and 5 genes.
The model file names no subsystems; reactions are grouped by the subsystem or pathway that their identifiers have in BiGG, VMH, KEGG or MetaCyc, so a group may be only a fragment of its pathway.

- D-Ribulose5-phosphate → Formate + H+ + 3-4-dihydroxy-2-butanone4-phosphate in the cytosol_0. D ribulose 5 phosphate formate lyase L 3 4 dihydroxybutan 2 one 4 phosphate forming (EC 4.1.99.12), encoded by fig|6666666.1000596.peg.1406 and fig|6666666.1000596.peg.1406.
- 4--1-D-Ribitylamino-5-aminouracil + 3-4-dihydroxy-2-butanone4-phosphate ⇌ 2 H2O + Phosphate + H+ + 6-7-Dimethyl-8--1-D-ribityllumazine in the cytosol_0. 5 amino 6 D ribitylaminouracil butanedionetransferase (EC 2.5.1.78), encoded by fig|6666666.1000596.peg.1405.
- H+ + 2 6-7-Dimethyl-8--1-D-ribityllumazine → Riboflavin + 4--1-D-Ribitylamino-5-aminouracil in the cytosol_0. 6 7 Dimethyl 8 1 D ribityllumazine 6 7 dimethyl 8 1 D ribityllumazine 2 3 butanediyltransferase (EC 2.5.1.9), encoded by fig|6666666.1000596.peg.1407.
- ATP + Riboflavin ⇌ ADP + FMN + H+ in the cytosol_0. ATP:riboflavin 5'-phosphotransferase (EC 2.7.1.26), encoded by fig|6666666.1000596.peg.613 and fig|6666666.1000596.peg.613.
- ATP + FMN → PPi + FAD in the cytosol_0. ATP:FMN adenylyltransferase (EC 2.7.7.2), encoded by fig|6666666.1000596.peg.613 and fig|6666666.1000596.peg.613.
- 3 H2O + GTP → PPi + Formate + 3 H+ + 2,5-Diamino-6-(5'-phosphoribosylamino)-4-pyrimidineone in the cytosol_0. GTP 7 8 8 9 dihydrolase diphosphate forming (EC 3.5.4.25), encoded by fig|6666666.1000596.peg.1406.
- H2O + H+ + 2,5-Diamino-6-(5'-phosphoribosylamino)-4-pyrimidineone → NH3 + 5-Amino-6--5-phosphoribosylaminouracil in the cytosol_0. 2 5 Diamino 6 hydroxy 4 5 phosphoribosylamino pyrimidine 2 aminohydrolase (EC 3.5.4.26), encoded by fig|6666666.1000596.peg.1408 and fig|6666666.1000596.peg.1408.
- NADP + 5-Amino-6--5-phosphoribitylaminouracil ⇌ NADPH + H+ + 5-Amino-6--5-phosphoribosylaminouracil in the cytosol_0. 5-amino-6-(5-phosphoribitylamino)uracil:NADP+ 1'-oxidoreductase (EC 1.1.1.193), encoded by fig|6666666.1000596.peg.1408 or fig|6666666.1000596.peg.1408.
- H2O + 5-Amino-6--5-phosphoribitylaminouracil → 4--1-D-Ribitylamino-5-aminouracil + Phosphate in the cytosol_0. pyrimidine phosphatase (EC 3.1.3.-, 3.1.3.104), encoded by unknown gene.

Subsystem: Riboflavin metabolism